One subsystem of Pseudomonas_aeruginosa_RSW1_SEED_model (liaochen1988/Source_code_for_Pseudomonas_Metabolomics_Paper), a genome-scale metabolic model of Pseudomonas aeruginosa: 3 reactions and 4 genes.
The model file names no subsystems; reactions are grouped by the subsystem or pathway that their identifiers have in BiGG, VMH, KEGG or MetaCyc, so a group may be only a fragment of its pathway.

1. 3 Hydroxybutanoate NAD oxidoreductase, EC 1.1.1.30
   NAD + (R)-3-Hydroxybutanoate <=> NADH + H+ + Acetoacetate  (cytosol_0)
   Genes: fig|287.6644.peg.3617

2. succinyl CoA acetoacetate CoA transferase, EC 2.8.3.5
   Succinyl-CoA + Acetoacetate <=> Succinate + Acetoacetyl-CoA  (cytosol_0)
   Genes: fig|287.6644.peg.3620 or fig|287.6644.peg.3621

3. S 3 hydroxy 3 methylglutaryl CoA acetoacetate lyase acetyl CoA forming, EC 4.1.3.4
   HMG-CoA <=> Acetyl-CoA + Acetoacetate  (cytosol_0)
   Genes: fig|287.6644.peg.3609

Genes: fig|287.6644.peg.3620, fig|287.6644.peg.3621, fig|287.6644.peg.3617, fig|287.6644.peg.3609

Subsystem: Synthesis and degradation of ketone bodies